One subsystem of Path2Models BMID000000140754, a genome-scale metabolic model of Leuconostoc citreum (strain KM20): 19 reactions and 37 genes.
The model assigns no subsystems; reactions are grouped by the KEGG pathway of their KEGG reaction, so a group may be only a fragment of its pathway. Arrows are two-way because the pipeline did not curate directions.

reaction | equation | compartment | EC | gene rule | PMID
3-Phosphoserine:2-oxoglutarate aminotransferase | 2-oxoglutarate + O-phospho-L-serine <=> 3-phospho-hydroxypyruvate + L-glutamate | intracellular | 2.6.1.52 | LCK_00557 or MetaCyc_GHNF_581_MONOMER | -
3-Phospho-D-glycerate:NAD+ 2-oxidoreductase | H(+) + NADH(2-) + 3-phospho-hydroxypyruvate <=> 3-phospho-D-glycerate + NAD(+) | intracellular | 1.1.1.95 | LCK_00351 or LCK_00558 or LCK_01533 or MetaCyc_GHNF_582_MONOMER or MetaCyc_GHNF_1041_MONOMER or MetaCyc_GHNF_1562_MONOMER | -
2-Phospho-D-glycerate 2,3-phosphomutase | 3-phospho-D-glycerate <=> 2-phospho-D-glycerate | intracellular | 5.4.2.1, 5.4.2.4 | LCK_00068 or LCK_00486 or LCK_00639 or LCK_01553 or LCK_01560 or MetaCyc_GHNF_68_MONOMER or MetaCyc_GHNF_508_MONOMER or MetaCyc_GHNF_663_MONOMER or MetaCyc_GHNF_1582_MONOMER or MetaCyc_GHNF_1591_MONOMER | -
2-phospho-D-glycerate hydro-lyase (phosphoenolpyruvate-forming) | H2O + phosphoenolpyruvate <=> 2-phospho-D-glycerate | intracellular | 4.2.1.11 | LCK_01543 or MetaCyc_GHNF_1572_MONOMER | -
(S)-malate:NAD+ oxidoreductase | H(+) + NADH(2-) + oxaloacetate <=> NAD(+) + (S)-malate | intracellular | 1.1.1.299, 1.1.1.37, 1.1.1.38 | - | -
Formate:NAD+ oxidoreductase | formate + NAD(+) <=> NADH(2-) + CO(2) | intracellular | 1.2.1.2 | - | -
phosphate:oxaloacetate carboxy-lyase (adding phosphate;phosphoenolpyruvate-forming) | H(+) + oxaloacetate + phosphate <=> CO(2) + H2O + phosphoenolpyruvate | intracellular | 4.1.1.31 | LCK_01367 | -
pyruvate:ferredoxin 2-oxidoreductase (CoA-acetylating) | H(+) + CO(2) + reduced ferredoxin + acetyl-CoA(4-) <=> CoA + oxidized ferredoxin + pyruvate | intracellular | 1.2.7.-, 1.2.7.1 | LCK_00424 or LCK_00425 or LCK_00426 or LCK_00427 | -
ATP:pyruvate,water phosphotransferase | H2O + pyruvate + ATP <=> 2 H(+) + AMP + phosphoenolpyruvate + phosphate | intracellular | 2.7.9.2 | LCK_00708 | -
acetyl-CoA:phosphate acetyltransferase | CoA + acetyl phosphate(2-) <=> acetyl-CoA(4-) + phosphate | intracellular | 2.3.1.8 | LCK_00554 or MetaCyc_GHNF_577_MONOMER | -
ATP:acetate phosphotransferase | acetyl phosphate(2-) + ADP <=> acetate + ATP | intracellular | 2.7.2.1, 2.7.2.15 | LCK_00268 or LCK_00729 or MetaCyc_GHNF_284_MONOMER or MetaCyc_GHNF_753_MONOMER | -
O-phospho-L-serine phosphohydrolase | H2O + O-phospho-L-serine <=> L-serine + phosphate | intracellular | 3.1.3.2, 3.1.3.26, 3.1.3.3, 3.1.3.8 | - | -
5,10-Methylenetetrahydrofolate:glycine hydroxymethyltransferase | (6R)-5,10-methylenetetrahydrofolate + H2O + glycine <=> L-serine + (6S)-5,6,7,8-tetrahydrofolate | intracellular | 2.1.2.1 | LCK_00725 or MetaCyc_GHNF_1257_MONOMER or MetaCyc_GHNF_749_MONOMER | -
5,10-methylenetetrahydromethanopterin:glycine hydroxymethyltransferase | H2O + glycine + 5,10-methylenetetrahydromethanopterin(3-) <=> L-serine + 5,6,7,8-tetrahydromethanopterin(3-) | intracellular | 2.1.2.-, 2.1.2.1 | LCK_00725 | -
L-Serine:glyoxylate aminotransferase | L-serine + glyoxylate <=> glycine + 3-hydroxypyruvate | intracellular | 2.6.1.45 | LCK_00725 | -
D-fructose-1,6-bisphosphate D-glyceraldehyde-3-phosphate-lyase (glycerone-phosphate-forming) | D-fructofuranose 1,6-bisphosphate(4-) <=> D-glyceraldehyde 3-phosphate + glycerone phosphate | intracellular | 4.1.2.13 | - | -
ATP:glycerone phosphotransferase | H(+) + ADP + glycerone phosphate <=> ATP + glycerone | intracellular | 2.7.1.29 | - | -
D-Fructose-1,6-bisphosphate 1-phosphohydrolase | H2O + D-fructofuranose 1,6-bisphosphate(4-) <=> beta-D-fructofuranose 6-phosphate(2-) + phosphate | intracellular | 3.1.3.11 | MetaCyc_GHNF_1309_MONOMER | -
ATP:D-fructose-6-phosphate 1-phosphotransferase | H(+) + D-fructofuranose 1,6-bisphosphate(4-) + ADP <=> ATP + beta-D-fructofuranose 6-phosphate(2-) | intracellular | 2.7.1.11 | MetaCyc_GHNF_1241_MONOMER | -

Subsystem: Methane metabolism